Valine, leucine and isoleucine biosynthesis in Komagataella pastoris
Subsystem of Pichia pastoris (edkerk/PichiaPastoris-GEM), a genome-scale metabolic model of Komagataella pastoris. It holds 19 reactions and 8 genes.

1. 2-Acetolactate pyruvate-lyase (carboxylating)
   Pyruvate_C3H4O3 + 2-(alpha-Hydroxyethyl)thiamine diphosphate_C14H23N4O8P2S → Thiamin diphosphate_C12H19N4O7P2S + 2-Acetolactate_C5H8O4  (mitochondrion)
   Genes: (PAS_chr2-1_0864) or (PAS_chr4_0228)

2. 2-Acetolactate methylmutase
   2-Acetolactate_C5H8O4 → 3-Hydroxy-3-methyl-2-oxobutanoic acid_C5H8O4  (mitochondrion)
   Genes: PAS_chr1-1_0432

3. (R)-2,3-Dihydroxy-3-methylbutanoate:NADP+ oxidoreductase
   H+_H + NADPH_C21H30N7O17P3 + 3-Hydroxy-3-methyl-2-oxobutanoic acid_C5H8O4 → NADP+_C21H29N7O17P3 + (R)-2,3-Dihydroxy-3-methylbutanoate_C5H10O4  (mitochondrion)
   Genes: PAS_chr1-1_0432

4. (R)-2,3-Dihydroxy-3-methylbutanoate hydro-lyase
   (R)-2,3-Dihydroxy-3-methylbutanoate_C5H10O4 → H2O_H2O + 3-Methyl-2-oxobutanoic acid_C5H8O3  (mitochondrion)
   Genes: PAS_chr1-4_0458

5. 2,3-Dihydroxy-3-methylbutanoate hydro-lyase
   (R)-2,3-Dihydroxy-3-methylpentanoate_C6H12O4 ⇌ H2O_H2O + (S)-3-Methyl-2-oxopentanoic acid_C6H10O3  (mitochondrion)
   Genes: PAS_chr1-4_0458

6. (S)-2-Aceto-2-hydroxybutanoate pyruvate-lyase (carboxylating)
   2-(alpha-Hydroxyethyl)thiamine diphosphate_C14H23N4O8P2S + 2-Oxobutanoate_C4H6O3 → Thiamin diphosphate_C12H19N4O7P2S + (S)-2-Aceto-2-hydroxybutanoate_C6H10O4  (mitochondrion)
   Genes: (PAS_chr2-1_0864) or (PAS_chr4_0228)

7. (R)-2,3-Dihydroxy-3-methylpentanoate:NADP+ oxidoreductase
   (S)-2-Aceto-2-hydroxybutanoate_C6H10O4 → (R)-3-Hydroxy-3-methyl-2-oxopentanoate_C6H10O4  (mitochondrion)
   Genes: PAS_chr1-1_0432

8. (R)-2,3-Dihydroxy-3-methylpentanoate:NADP+ oxidoreductase
   H+_H + NADPH_C21H30N7O17P3 + (R)-3-Hydroxy-3-methyl-2-oxopentanoate_C6H10O4 → NADP+_C21H29N7O17P3 + (R)-2,3-Dihydroxy-3-methylpentanoate_C6H12O4  (mitochondrion)
   Genes: PAS_chr1-1_0432

9. 2-Isopropylmalate hydro-lyase
   (2S)-2-Isopropylmalate_C7H12O5 ⇌ H2O_H2O + 2-Isopropylmaleate_C7H10O4  (cytosol)
   Genes: PAS_chr2-1_0368

10. 3-Isopropylmalate hydro-lyase
   H2O_H2O + 2-Isopropylmaleate_C7H10O4 ⇌ (2R,3S)-3-Isopropylmalate_C7H12O5  (cytosol)
   Genes: PAS_chr2-1_0368

11. 3-Isopropylmalate:NAD+ oxidoreductase
   NAD+_C21H28N7O14P2 + (2R,3S)-3-Isopropylmalate_C7H12O5 ⇌ NADH_C21H29N7O14P2 + H+_H + (2S)-2-Isopropyl-3-oxosuccinate_C7H10O5  (cytosol)
   Genes: PAS_chr3_0039

12. (2S)-2-Isopropyl-3-oxosuccinate
   (2S)-2-Isopropyl-3-oxosuccinate_C7H10O5 → CO2_CO2 + 4-Methyl-2-oxopentanoate_C6H10O3  (cytosol)

13. L-Leucine:2-oxoglutarate aminotransferase
   L-Glutamate_C5H9NO4 + 4-Methyl-2-oxopentanoate_C6H10O3 ⇌ 2-Oxoglutarate_C5H6O5 + L-Leucine_C6H13NO2  (cytosol)
   Genes: PAS_chr4_0248

14. L-Valine:2-oxoglutarate aminotransferase
   3-Methyl-2-oxobutanoic acid_C5H8O3 + L-Glutamate_C5H9NO4 ⇌ 2-Oxoglutarate_C5H6O5 + L-Valine_C5H11NO2  (cytosol)
   Genes: PAS_chr4_0248

15. L-Valine:pyruvate aminotransferase
   Pyruvate_C3H4O3 + L-Valine_C5H11NO2 ⇌ 3-Methyl-2-oxobutanoic acid_C5H8O3 + L-Alanine_C3H7NO2  (cytosol)
   Genes: PAS_chr1-4_0579

16. D-citramalate synthase
   H2O_H2O + Pyruvate_C3H4O3 + Acetyl-CoA_C23H38N7O17P3S → CoA_C21H36N7O16P3S + (R)-2-Methylmalate_C5H8O5  (cytosol)

17. (R)-2-Methylmalate hydro-lyase
   (R)-2-Methylmalate_C5H8O5 → H2O_H2O + 2-Methylmaleate_C5H6O4  (cytosol)

18. 3-isopropylmalate/(R)-2-methylmalate dehydratase
   H2O_H2O + 2-Methylmaleate_C5H6O4 → D-erythro-3-Methylmalate_C5H8O5  (cytosol)

19. (2R,3S)-3-methylmalate:NAD+ oxidoreductase
   NAD+_C21H28N7O14P2 + D-erythro-3-Methylmalate_C5H8O5 → NADH_C21H29N7O14P2 + H+_H + CO2_CO2 + 2-Oxobutanoate_C4H6O3  (cytosol)
   Genes: PAS_chr3_0039